Cardiolipin Biosynthesis CL(14:0/a-15:0/17:0/a-21:0) (SMP0221584)

Organism: Homo sapiens
Category: Metabolite Pathway / Metabolic

Reactions among these elements:
1. Dihydroxyacetone phosphate + NADH => Glycerol 3-phosphate + NAD; catalysed by Glycerol-3-phosphate dehydrogenase [NAD(+)], cytoplasmic (GPD1)
2. CDP-DG(14:0/18:1(9Z)) + Glycerol 3-phosphate => PGP(14:0/18:1(9Z)) + Cytidine monophosphate; catalysed by CDP-diacylglycerol--glycerol-3-phosphate 3-phosphatidyltransferase, mitochondrial
3. Tetradecanoyl-CoA  + Glycerol 3-phosphate => Coenzyme A + LysoPA(14:0/0:0); catalysed by Glycerol-3-phosphate acyltransferase (GPAM), glycerol-3-phosphate acyltransferase
4. LysoPA(14:0/0:0) + Oleoyl-CoA => Coenzyme A + PA(14:0/18:1(9Z)); catalysed by 1-Acyl-sn-glycerol-3-phosphate acyltransferase epsilon

Proteins:
Glycerol-3-phosphate dehydrogenase [NAD(+)], cytoplasmic (GPD1, P21695); 1-Acyl-sn-glycerol-3-phosphate acyltransferase epsilon (AGPAT5, Q9NUQ2); Phosphatidate cytidylyltransferase 2 (CDS2, O95674); CDP-diacylglycerol--glycerol-3-phosphate 3-phosphatidyltransferase, mitochondrial (PGS1, Q32NB8); Phosphatidylglycerophosphatase and protein-tyrosine phosphatase 1 (PTPMT1, Q8WUK0); Cardiolipin synthase (CRLS1, Q9UJA2); Glycerol-3-phosphate acyltransferase

Genes in the diagram:
GPAM

Metabolites:
CDP-DG(14:0/18:1(9Z)); Coenzyme A; Cytidine monophosphate; Cytidine triphosphate; Dihydroxyacetone phosphate; Glycerol 3-phosphate; Hydrogen Ion; LysoPA(14:0/0:0); NAD; NADH; Oleoyl-CoA; PA(14:0/18:1(9Z)); PG(16:0/16:0); PGP(14:0/18:1(9Z)); Phosphate; Pyrophosphate; Tetradecanoyl-CoA ; Water

Summary:
Cardiolipin (CL) is an important component of the inner mitochondrial membrane where it constitutes about 20% of the total lipid composition. It is essential for the optimal function of numerous enzymes that are involved in mitochondrial energy metabolism (Wikipedia). Cardiolipin biosynthesis occurs mainly in the mitochondria, but there also exists an alternative synthesis route for CDP-diacylglycerol that takes place in the endoplasmic reticulum. This second route may supplement this pathway. All membrane-localized enzymes are coloured dark green in the image. First, dihydroxyacetone phosphate (or glycerone phosphate) from glycolysis is used by the cytosolic enzyme glycerol-3-phosphate dehydrogenase [NAD(+)] to synthesize sn-glycerol 3-phosphate. Second, the mitochondrial outer membrane enzyme glycerol-3-phosphate acyltransferase esterifies an acyl-group to the sn-1 position of sn-glycerol 3-phosphate to form 1-acyl-sn-glycerol 3-phosphate (lysophosphatidic acid or LPA). Third, the enzyme 1-acyl-sn-glycerol-3-phosphate acyltransferase converts LPA into phosphatidic acid (PA or 1,2-diacyl-sn-glycerol 3-phosphate) by esterifying an acyl-group to the sn-2 position of the glycerol backbone. PA is then transferred to the inner mitochondrial membrane to continue cardiolipin synthesis. Fourth, magnesium-dependent phosphatidate cytidylyltransferase catalyzes the conversion of PA into CDP-diacylglycerol. Fifth, CDP-diacylglycerol--glycerol-3-phosphate 3-phosphatidyltransferase synthesizes phosphatidylglycerophosphate (PGP). Sixth, phosphatidylglycerophosphatase and protein-tyrosine phosphatase dephosphorylates PGP to form phosphatidylglycerol (PG). Last, cardiolipin synthase catalyzes the synthesis of cardiolipin by transferring a phosphatidyl group from a second CDP-diacylglycerol to PG. It requires a divalent metal cation cofactor.

References:
PMID 16678169, PMID 21173190, PMID 22409430, PMID 16460752, PMID 24549054, PMID 7772607, PMID 14702039, PMID 17974005